Nitrotoluene degradation in Deinococcus peraridilitoris (strain DSM 19664 / LMG 22246 / CIP 109416 / KR-200)
Subsystem of Path2Models BMID000000142150, a genome-scale metabolic model of Deinococcus peraridilitoris (strain DSM 19664 / LMG 22246 / CIP 109416 / KR-200). It holds 3 reactions and 1 gene.
The model assigns no subsystems; reactions are grouped by the KEGG pathway of their KEGG reaction, so a group may be only a fragment of its pathway. Arrows are two-way because the pipeline did not curate directions.

1. R08042, EC 1.-.-.-
   H2O + 2-hydroxylamino-4,6-dinitrotoluene + 2 NAD(+) <=> 2 H(+) + 2 NADH(2-) + 2,4,6-trinitrotoluene  (intracellular)
   Genes: Deipe_1298

2. R08017, EC 1.-.-.-
   2 H(+) + 2 NADH(2-) + 2,4,6-trinitrotoluene <=> 4-hydroxylamino-2,6-dinitrotoluene + H2O + 2 NAD(+)  (intracellular)
   Genes: Deipe_1298

3. R08014, EC 1.-.-.-, 1.7.1.-
   2 H(+) + 2,4,6-trinitrotoluene + 2 NADPH <=> 4-hydroxylamino-2,6-dinitrotoluene + H2O + 2 NADP(+)  (intracellular)
   Genes: Deipe_1298